Pathway: Metabolic pathways - Dipodomys merriami (Merriam's kangaroo rat) (part 4 of 12)
KEGG pathway dmer01100
Organism: Dipodomys merriami (Merriam's kangaroo rat) (Eukaryotes > Animals > Mammals > Rodents)
Projected from a reference pathway through KEGG orthologs, so not all of it need apply to this organism.
Only part of this genome's gene assignments is listed here.

[Inositol phosphate metabolism, Ins(1,3,4,5)P4 => Ins(1,3,4)P3 => myo-inositol (module M00131, complete in this genome)]
(4) 1D-myo-Inositol 3-phosphate <=> myo-Inositol. 1D-myo-Inositol 3-phosphate + H2O <=> myo-Inositol + Orthophosphate (R01187, EC 3.1.3.25). Catalysed by myo-inositol-1(or 4)-monophosphatase: Impa1 (138805814), Impa2 (138832138).

[Melatonin biosynthesis, animals, tryptophan => serotonin => melatonin (module M00037, complete in this genome)]
(1) L-Tryptophan <=> 5-Hydroxy-L-tryptophan. Tetrahydrobiopterin + L-Tryptophan + Oxygen <=> 5-Hydroxy-L-tryptophan + Dihydrobiopterin + H2O (R01814, EC 1.14.16.4). Catalysed by tryptophan 5-monooxygenase: Tph1 (138833765), Tph2 (138837788).
(2) 5-Hydroxy-L-tryptophan <=> Serotonin. 5-Hydroxy-L-tryptophan <=> Serotonin + CO2 (R02701, EC 4.1.1.28). Catalysed by aromatic-L-amino-acid/L-tryptophan decarboxylase: Ddc.
(3) Serotonin <=> N-Acetylserotonin. Acetyl-CoA + Serotonin <=> CoA + N-Acetylserotonin (R02911, EC 2.3.1.87). Catalysed by arylalkylamine N-acetyltransferase: Aanat (138807480).
(4) N-Acetylserotonin <=> Melatonin. S-Adenosyl-L-methionine + N-Acetylserotonin <=> S-Adenosyl-L-homocysteine + Melatonin (R03130, EC 2.1.1.4). Catalysed by acetylserotonin O-methyltransferase: Asmt (138818301).

[C5 isoprenoid biosynthesis, mevalonate pathway (module M00095, complete in this genome)]
(1) Acetyl-CoA <=> Acetoacetyl-CoA. Reaction R00238 (Acaa2, Hadhb, Acaa1), as in step 28 of module M00087.
(2) Acetoacetyl-CoA + Acetyl-CoA <=> (S)-3-Hydroxy-3-methylglutaryl-CoA. (S)-3-Hydroxy-3-methylglutaryl-CoA + CoA <=> Acetyl-CoA + H2O + Acetoacetyl-CoA (R01978, EC 2.3.3.10). Catalysed by hydroxymethylglutaryl-CoA synthase: Hmgcs2 (138817139), Hmgcs1 (138840768).
(3) (S)-3-Hydroxy-3-methylglutaryl-CoA <=> (R)-Mevalonate. (R)-Mevalonate + CoA + 2 NADP+ <=> (S)-3-Hydroxy-3-methylglutaryl-CoA + 2 NADPH + 2 H+ (R02082, EC 1.1.1.34). Catalysed by hydroxymethylglutaryl-CoA reductase (NADPH): Hmgcr (138833015), 138834384.
(4) (R)-Mevalonate <=> (R)-5-Phosphomevalonate. ATP + (R)-Mevalonate <=> ADP + (R)-5-Phosphomevalonate (R02245, EC 2.7.1.36). Catalysed by mevalonate kinase: 138808442.
(5) (R)-5-Phosphomevalonate <=> (R)-5-Diphosphomevalonate. Reaction R03245.
(6) (R)-5-Diphosphomevalonate <=> Isopentenyl diphosphate. Reaction R01121.
(7) Isopentenyl diphosphate <=> Dimethylallyl diphosphate. Reaction R01123.

[Sphingosine biosynthesis (module M00099, complete in this genome)]
(1) Palmitoyl-CoA <=> 3-Dehydrosphinganine. Palmitoyl-CoA + L-Serine <=> 3-Dehydrosphinganine + CoA + CO2 (R01281, EC 2.3.1.50). Catalysed by serine palmitoyltransferase: Sptlc3 (138816715), Sptlc2 (138831733), Sptlc1 (138834697).
(2) 3-Dehydrosphinganine <=> Sphinganine. Sphinganine + NADP+ <=> 3-Dehydrosphinganine + NADPH + H+ (R02978, EC 1.1.1.102). Catalysed by 3-dehydrosphinganine reductase: Kdsr (138831943).
(3) Sphinganine <=> Dihydroceramide. Acyl-CoA + Sphinganine <=> CoA + Dihydroceramide (R06517, EC 2.3.1.291, 2.3.1.297, 2.3.1.298). Catalysed by sphingoid base N-palmitoyltransferase: Cers6 (138826407), Cers5 (138840560); very-long-chain ceramide synthase / ultra-long-chain ceramide synthase: Cers3 (138841836).
(4) Dihydroceramide <=> N-Acylsphingosine. Reaction R06519.
(5) N-Acylsphingosine <=> Sphingosine. N-Acylsphingosine + H2O <=> Fatty acid + Sphingosine (R01494, EC 3.5.1.23). Catalysed by alkaline ceramidase: Acer2 (138817486), Acer1 (138817667); acid ceramidase: Asah1 (138823231); neutral ceramidase: 138825777.

[Galactose degradation, Leloir pathway, galactose => alpha-D-glucose-1P (module M00632, complete in this genome)]
(1) D-Galactose <=> alpha-D-Galactose (R10619, EC 5.1.3.3). Catalysed by aldose 1-epimerase: Galm (138829211).
(2) alpha-D-Galactose <=> alpha-D-Galactose 1-phosphate. ATP + alpha-D-Galactose <=> ADP + alpha-D-Galactose 1-phosphate (R01092, EC 2.7.1.6). Catalysed by galactokinase: Galk1 (138807335).
(3) alpha-D-Galactose 1-phosphate + UDP-glucose <=> UDP-alpha-D-galactose + D-Glucose 1-phosphate. UDP-glucose + alpha-D-Galactose 1-phosphate <=> D-Glucose 1-phosphate + UDP-alpha-D-galactose (R00955, EC 2.7.7.12). Catalysed by UDPglucose--hexose-1-phosphate uridylyltransferase: Galt (138818146).
(4) UDP-alpha-D-galactose <=> UDP-glucose. UDP-glucose <=> UDP-alpha-D-galactose (R00291, EC 5.1.3.2). Catalysed by UDP-glucose 4-epimerase: Gale (138838307).

[Sulfoglycolipids biosynthesis, ceramide/1-alkyl-2-acylglycerol => sulfatide/seminolipid (module M00067, complete in this genome)]
(1) N-Acylsphingosine <=> Galactosylceramide. UDP-alpha-D-galactose + N-Acylsphingosine <=> UDP + Galactosylceramide (R01500, EC 2.4.1.47). Catalysed by ceramide galactosyltransferase: Ugt8 (138827007).
(2) Galactosylceramide <=> Sulfatide. 3'-Phosphoadenylyl sulfate + Galactosylceramide <=> Adenosine 3',5'-bisphosphate + Sulfatide (R04017, EC 2.8.2.11). Catalysed by galactosylceramide sulfotransferase: Gal3st1 (138808374).
(3) New starting compound: 1-Alkyl-2-acylglycerol <=> Galactosyl-1-alkyl-2-acylglycerol. 1-Alkyl-2-acylglycerol + UDP-alpha-D-galactose <=> Galactosyl-1-alkyl-2-acylglycerol + UDP (R10804, EC 2.4.1.47). Catalysed by ceramide galactosyltransferase: Ugt8.
(4) Galactosyl-1-alkyl-2-acylglycerol <=> Seminolipid. 3'-Phosphoadenylyl sulfate + Galactosyl-1-alkyl-2-acylglycerol <=> Adenosine 3',5'-bisphosphate + Seminolipid (R10805, EC 2.8.2.11). Catalysed by galactosylceramide sulfotransferase: Gal3st1.

[Dermatan sulfate degradation (module M00076, complete in this genome)]
(1) Dermatan sulfate <=> (GalNAc)2 (GlcA)1 (LIdoA)1 (S)3. Reaction R07820.
(2) (GalNAc)2 (GlcA)1 (LIdoA)1 (S)3 <=> (GalNAc)2 (GlcA)1 (LIdoA)1 (S)2. G13041 + H2O <=> G13042 + Sulfate (R07821, EC 3.1.6.13). Catalysed by iduronate 2-sulfatase: Ids.
(3) (GalNAc)2 (GlcA)1 (LIdoA)1 (S)2 <=> (GalNAc)2 (GlcA)1 (S)2. G13042 + H2O <=> G12336 + L-Iduronic acid (R07822, EC 3.2.1.76). Catalysed by L-iduronidase: Idua.
(4) (GalNAc)2 (GlcA)1 (S)2 <=> (GalNAc)2 (GlcA)1 (S)1. G12336 + H2O <=> G13043 + Sulfate (R07823, EC 3.1.6.12). Catalysed by arylsulfatase B: Arsb (138832938), 138837133.
(5) (GalNAc)2 (GlcA)1 (S)1 <=> DWA-2. G13043 + H2O <=> DWA-2 + N-Acetylgalactosamine (R07824, EC 3.2.1.35). Catalysed by hyaluronoglucosaminidase: 138809758, Hyal1 (138815932).

[Keratan sulfate degradation (module M00079, complete in this genome)]
(1) Keratan sulfate <=> (Gal)2 (GlcNAc)2 (S)3. Reaction R07805.
(2) (Gal)2 (GlcNAc)2 (S)3 <=> (Gal)2 (GlcNAc)2 (S)2. Reaction R07806.
(3) (Gal)2 (GlcNAc)2 (S)2 <=> (Gal)1 (GlcNAc)2 (S)2. G01977 + H2O <=> G13073 + D-Galactose (R07807, EC 3.2.1.23). Catalysed by beta-galactosidase: Glb1 (138816620).
(4) (Gal)1 (GlcNAc)2 (S)2 <=> (Gal)1 (GlcNAc)2 (S)1. G13073 + H2O <=> G13074 + Sulfate (R07808, EC 3.1.6.14). Catalysed by N-acetylglucosamine-6-sulfatase: Gns.
(5) (Gal)1 (GlcNAc)2 (S)1 <=> (Gal)1 (GlcNAc)1 (S)1. G13074 + H2O <=> G01391 + N-Acetyl-D-glucosamine (R07809, EC 3.2.1.52). Catalysed by hexosaminidase: Hexb (138833006), Hexa (138841937).
  Alternative to steps 4-5: (Gal)1 (GlcNAc)2 (S)2 <=> (Gal)1 (GlcNAc)1 (S)1. G13073 + H2O <=> G01391 + N-Acetyl-D-glucosamine 6-sulfate (R07810, EC 3.2.1.52). Catalysed by hexosaminidase: Hexb, Hexa.

[Fatty acid biosynthesis, initiation (module M00082, complete in this genome)]
(1) Acetyl-CoA <=> Malonyl-CoA. ATP + Acetyl-CoA + HCO3- <=> ADP + Orthophosphate + Malonyl-CoA (R00742, EC 6.4.1.2). Catalysed by acetyl-CoA carboxylase / biotin carboxylase 2: Acacb (138808438), 138829826; acetyl-CoA carboxylase / biotin carboxylase 1: Acaca (138830636).
(2) Malonyl-CoA <=> Malonyl-[acyl-carrier protein]. Malonyl-CoA + Acyl-carrier protein <=> CoA + Malonyl-[acyl-carrier protein] (R01626, EC 2.3.1.39, 2.3.1.85). Catalysed by [acyl-carrier-protein] S-malonyltransferase: Mcat (138811832); fatty acid synthase, animal type: Fasn.
(3) From the substrate of step 1: Acetyl-CoA <=> Acetyl-[acyl-carrier protein]. Acetyl-CoA + Acyl-carrier protein <=> CoA + Acetyl-[acyl-carrier protein] (R01624, EC 2.3.1.85). Catalysed by fatty acid synthase, animal type: Fasn.
(4) Acetyl-[acyl-carrier protein] + Malonyl-[acyl-carrier protein] <=> Acetoacetyl-[acp]. Reaction R04355 (Fasn, Oxsm), as in step 1 of module M00083.

[Triacylglycerol biosynthesis (module M00089, complete in this genome)]
(1) sn-Glycerol 3-phosphate <=> 1-Acyl-sn-glycerol 3-phosphate. sn-Glycerol 3-phosphate + Acyl-CoA <=> 1-Acyl-sn-glycerol 3-phosphate + CoA (R00851, EC 2.3.1.15). Catalysed by glycerol-3-phosphate O-acyltransferase 1/2: Gpam (138803876).
(2) 1-Acyl-sn-glycerol 3-phosphate <=> Phosphatidate. Phosphatidate + CoA <=> 1-Acyl-sn-glycerol 3-phosphate + Acyl-CoA (R02241, EC 2.3.1.51). Catalysed by lysophosphatidate acyltransferase: Agpat1 (138828206); lysocardiolipin and lysophospholipid acyltransferase: Lclat1 (138829171); lysophospholipid acyltransferase 1/2: 138811391, Mboat2 (138822455), Mboat1 (138828407); lysophosphatidic acid acyltransferase / lysophosphatidylinositol acyltransferase: Agpat4 (138818954), Agpat3 (138832573); lysophosphatidiate acyltransferase: Agpat5 (138823437).
(3) Phosphatidate <=> 1,2-Diacyl-sn-glycerol. Phosphatidate + H2O <=> 1,2-Diacyl-sn-glycerol + Orthophosphate (R02239, EC 3.1.3.4). Catalysed by phospholipid phosphatase: Plpp3 (138803304), 138817495, Plpp2 (138817837), Plpp1 (138840793); phosphatidate phosphatase LPIN: Lpin3 (138805172), Lpin1 (138822481), Lpin2 (138832107).
(4) 1,2-Diacyl-sn-glycerol <=> Triacylglycerol. Triacylglycerol + CoA <=> 1,2-Diacyl-sn-glycerol + Acyl-CoA (R02251, EC 2.3.1.20). Catalysed by diacylglycerol O-acyltransferase 2: Dgat2 (138836387).

[UDP-GlcNAc biosynthesis, eukaryotes, Fru-6P => UDP-GlcNAc (module M00892, complete in this genome)]
(1) D-Fructose 6-phosphate <=> D-Glucosamine 6-phosphate. L-Glutamine + D-Fructose 6-phosphate <=> L-Glutamate + D-Glucosamine 6-phosphate (R00768, EC 2.6.1.16). Catalysed by glutamine---fructose-6-phosphate transaminase (isomerizing): Gfpt2 (138807958), Gfpt1 (138815204), 138819776.
(2) D-Glucosamine 6-phosphate <=> N-Acetyl-D-glucosamine 6-phosphate. Acetyl-CoA + D-Glucosamine 6-phosphate <=> CoA + N-Acetyl-D-glucosamine 6-phosphate (R02058, EC 2.3.1.4). Catalysed by glucosamine-phosphate N-acetyltransferase: 138815812, Gnpnat1 (138834651).
(3) N-Acetyl-D-glucosamine 6-phosphate <=> N-Acetyl-alpha-D-glucosamine 1-phosphate (R08193, EC 5.4.2.3). Catalysed by phosphoacetylglucosamine mutase: Pgm3 (138819072).
(4) N-Acetyl-alpha-D-glucosamine 1-phosphate <=> UDP-N-acetyl-alpha-D-glucosamine. UTP + N-Acetyl-alpha-D-glucosamine 1-phosphate <=> Diphosphate + UDP-N-acetyl-alpha-D-glucosamine (R00416, EC 2.7.7.23). Catalysed by UDP-N-acetylglucosamine/UDP-N-acetylgalactosamine diphosphorylase: Uap1l1 (138822337), Uap1 (138835713).

[Proline metabolism (module M00972, complete in this genome)]
(1) L-Ornithine <=> L-Glutamate 5-semialdehyde. L-Ornithine + 2-Oxoglutarate <=> L-Glutamate 5-semialdehyde + L-Glutamate (R00667, EC 2.6.1.13). Catalysed by ornithine--oxo-acid transaminase: Oat (138803968).
(2) L-Glutamate 5-semialdehyde <=> (S)-1-Pyrroline-5-carboxylate. L-Glutamate 5-semialdehyde <=> (S)-1-Pyrroline-5-carboxylate + H2O (R03314). Non-enzymatic.
(3) (S)-1-Pyrroline-5-carboxylate <=> L-Proline. L-Proline + NAD+ <=> (S)-1-Pyrroline-5-carboxylate + NADH + H+ (R01248, EC 1.5.1.2). Catalysed by pyrroline-5-carboxylate reductase: 138806061, Pycr2 (138827602), 138829595, Pycr1 (138833264). Alternatively: L-Proline + NADP+ <=> (S)-1-Pyrroline-5-carboxylate + NADPH + H+ (R01251, EC 1.5.1.2). Catalysed by pyrroline-5-carboxylate reductase: 138806061, Pycr2, 138829595, Pycr1.
(4) L-Proline <=> (S)-1-Pyrroline-5-carboxylate. L-Proline + Quinone <=> (S)-1-Pyrroline-5-carboxylate + Hydroquinone (R01253, EC 1.5.5.2). Catalysed by proline dehydrogenase: Prodh (138808320).

[GPI-anchor remodeling (module M00983, complete in this genome)]
(1) C22970 <=> C22971. C22970 + H2O <=> C22971 + Hexadecanoic acid (R13398, EC 3.-.-.-). Catalysed by GPI inositol-deacylase: Pgap1 (138809231).
(2) C22971 <=> C22963. C22971 + H2O <=> C22963 + Ethanolamine phosphate (R13399, EC 3.1.-.-). Catalysed by ethanolamine phosphate phosphodiesterase: Mppe1 (138832143).
(3) C22963 <=> C22964. C22963 + H2O <=> C22964 + Unsaturated fatty acid (R13394, EC 3.1.1.-). Catalysed by post-GPI attachment to proteins factor 3: Pgap3 (138831059).
(4) C22964 <=> C22965. C22964 + Stearoyl-CoA <=> C22965 + CoA (R13396, EC 2.3.1.-). Catalysed by post-GPI attachment to proteins factor 2: Pgap2 (138836450).

[Serine biosynthesis, glycerate-3P => serine (module M00020, complete in this genome)]
(1) 3-Phospho-D-glycerate <=> 3-Phosphonooxypyruvate. 3-Phospho-D-glycerate + NAD+ <=> 3-Phosphonooxypyruvate + NADH + H+ (R01513, EC 1.1.1.95). Catalysed by D-3-phosphoglycerate dehydrogenase / 2-oxoglutarate reductase: Phgdh (138817138).
(2) 3-Phosphonooxypyruvate <=> O-Phospho-L-serine. O-Phospho-L-serine + 2-Oxoglutarate <=> 3-Phosphonooxypyruvate + L-Glutamate (R04173, EC 2.6.1.52). Catalysed by phosphoserine aminotransferase: Psat1 (138837022), 138841490.
(3) O-Phospho-L-serine <=> L-Serine. O-Phospho-L-serine + H2O <=> L-Serine + Orthophosphate (R00582, EC 3.1.3.3). Catalysed by phosphoserine phosphatase: Psph (138836929).

[GABA (gamma-Aminobutyrate) shunt (module M00027, complete in this genome)]
(1) L-Glutamate <=> 4-Aminobutanoate. L-Glutamate <=> 4-Aminobutanoate + CO2 (R00261, EC 4.1.1.15). Catalysed by glutamate decarboxylase: Gad2 (138810885), Gad1 (138826103).
(2) 4-Aminobutanoate <=> Succinate semialdehyde. 4-Aminobutanoate + 2-Oxoglutarate <=> Succinate semialdehyde + L-Glutamate (R01648, EC 2.6.1.19). Catalysed by 4-aminobutyrate aminotransferase / (S)-3-amino-2-methylpropionate transaminase: Abat (138814552).
(3) Succinate semialdehyde <=> Succinate. Succinate semialdehyde + NAD+ + H2O <=> Succinate + NADH + H+ (R00713, EC 1.2.1.24). Catalysed by succinate-semialdehyde dehydrogenase: Aldh5a1 (138828395).

[C10-C20 isoprenoid biosynthesis, non-plant eukaryotes (module M00367, complete in this genome)]
(1) Dimethylallyl diphosphate + Isopentenyl diphosphate <=> Geranyl diphosphate. Dimethylallyl diphosphate + Isopentenyl diphosphate <=> Diphosphate + Geranyl diphosphate (R01658, EC 2.5.1.1). Catalysed by geranylgeranyl diphosphate synthase, type III: Ggps1 (138810815).
(2) Geranyl diphosphate + Isopentenyl diphosphate <=> trans,trans-Farnesyl diphosphate. Geranyl diphosphate + Isopentenyl diphosphate <=> Diphosphate + trans,trans-Farnesyl diphosphate (R02003, EC 2.5.1.10). Catalysed by geranylgeranyl diphosphate synthase, type III: Ggps1.
(3) trans,trans-Farnesyl diphosphate + Isopentenyl diphosphate <=> Geranylgeranyl diphosphate. trans,trans-Farnesyl diphosphate + Isopentenyl diphosphate <=> Diphosphate + Geranylgeranyl diphosphate (R02061, EC 2.5.1.29). Catalysed by geranylgeranyl diphosphate synthase, type III: Ggps1.

[Adenine ribonucleotide biosynthesis, IMP => ADP,ATP (module M00049, complete in this genome)]
(1) IMP <=> N6-(1,2-Dicarboxyethyl)-AMP. Reaction R01135.
(2) N6-(1,2-Dicarboxyethyl)-AMP <=> AMP. N6-(1,2-Dicarboxyethyl)-AMP <=> Fumarate + AMP (R01083, EC 4.3.2.2). Catalysed by adenylosuccinate lyase: Adsl.
(3) AMP => ADP. ATP + AMP <=> 2 ADP (R00127, EC 2.7.4.3). Catalysed by adenylate kinase: 138817708, Ak4 (138829475); adenylate/nucleoside-diphosphate kinase: Ak9. Alternatively: Nucleoside triphosphate + AMP <=> NDP + ADP (R00333, EC 2.7.4.10). Catalysed by nucleoside-triphosphate--adenylate kinase: Ak3 (138836956).
(4) ADP <=> ATP. ATP + NDP <=> ADP + Nucleoside triphosphate (R00331, EC 2.7.4.6). Catalysed by nucleoside-diphosphate kinase: Nme6, 138825418; adenylate/nucleoside-diphosphate kinase: Ak9.

[Inositol phosphate metabolism, Ins(1,3,4)P3 => phytate (module M00132, complete in this genome)]
(1) 1D-myo-Inositol 1,3,4-trisphosphate <=> 1D-myo-Inositol 1,3,4,6-tetrakisphosphate. ATP + 1D-myo-Inositol 1,3,4-trisphosphate <=> ADP + 1D-myo-Inositol 1,3,4,6-tetrakisphosphate (R03429, EC 2.7.1.159). Catalysed by inositol-1,3,4-trisphosphate 5/6-kinase / inositol-tetrakisphosphate 1-kinase: Itpk1 (138810496), 138833119.
(2) 1D-myo-Inositol 1,3,4,6-tetrakisphosphate <=> 1D-myo-Inositol 1,3,4,5,6-pentakisphosphate. ATP + 1D-myo-Inositol 1,3,4,6-tetrakisphosphate <=> ADP + 1D-myo-Inositol 1,3,4,5,6-pentakisphosphate (R03478, EC 2.7.1.140). Catalysed by inositol-polyphosphate multikinase: Ipmk (138826081).
(3) 1D-myo-Inositol 1,3,4,5,6-pentakisphosphate <=> Phytic acid. Phytic acid + ADP <=> 1D-myo-Inositol 1,3,4,5,6-pentakisphosphate + ATP (R05202, EC 2.7.1.158). Catalysed by inositol-pentakisphosphate 2-kinase: Ippk (138834680).

[Glycosaminoglycan biosynthesis, chondroitin sulfate backbone (module M00058, complete in this genome)]
(1) (Gal)2 (GlcA)1 (Xyl)1 (Ser)1 <=> (Gal)2 (GalNAc)1 (GlcA)1 (Xyl)1 (Ser)1. UDP-N-acetyl-D-galactosamine + G00157 <=> UDP + G00158 (R05929, EC 2.4.1.174). Catalysed by chondroitin sulfate N-acetylgalactosaminyltransferase 1/2: Csgalnact1 (138823325), Csgalnact2 (138825984).
(2) (Gal)2 (GalNAc)1 (GlcA)1 (Xyl)1 (Ser)1 <=> (Gal)2 (GalNAc)1 (GlcA)2 (Xyl)1 (Ser)1. UDP-D-glucuronate + G00158 <=> UDP + G00159 (R05931, EC 2.4.1.226). Catalysed by chondroitin polymerizing factor: Chpf (138823223); chondroitin polymerizing factor 2: Chpf2 (138809950); chondroitin sulfate synthase: Chsy3 (138837513), Chsy1 (138842027).
(3) (Gal)2 (GalNAc)1 (GlcA)2 (Xyl)1 (Ser)1 <=> (Gal)2 (GalNAc)2 (GlcA)2 (Xyl)1 (Ser)1. UDP-N-acetyl-D-galactosamine + G00159 <=> UDP + G00160 (R05932, EC 2.4.1.175). Catalysed by chondroitin polymerizing factor: Chpf; chondroitin sulfate synthase: Chsy3, Chsy1.

[Glycosaminoglycan biosynthesis, heparan sulfate backbone (module M00059, complete in this genome)]
(1) (Gal)2 (GlcA)1 (Xyl)1 (Ser)1 <=> (Gal)2 (GlcA)1 (GlcNAc)1 (Xyl)1 (Ser)1. UDP-N-acetyl-D-glucosamine + G00157 <=> UDP + G00162 (R05930, EC 2.4.1.223). Catalysed by alpha-1,4-N-acetylglucosaminyltransferase EXTL2: 138804440, Extl2 (138817343).
(2) (Gal)2 (GlcA)1 (GlcNAc)1 (Xyl)1 (Ser)1 <=> (Gal)2 (GlcA)2 (GlcNAc)1 (Xyl)1 (Ser)1. UDP-D-glucuronate + G00162 <=> UDP + G00163 (R05935, EC 2.4.1.225). Catalysed by glucuronyl/N-acetylglucosaminyl transferase EXT1: Ext1 (138805958); glucuronyl/N-acetylglucosaminyl transferase EXT2: Ext2 (138833960).
(3) (Gal)2 (GlcA)2 (GlcNAc)1 (Xyl)1 (Ser)1 <=> (Gal)2 (GlcA)2 (GlcNAc)2 (Xyl)1 (Ser)1. UDP-N-acetyl-D-glucosamine + G00163 <=> UDP + G00164 (R05936, EC 2.4.1.224). Catalysed by alpha-1,4-N-acetylglucosaminyltransferase EXTL1: Extl1 (138838273).

[Creatine pathway (module M00047, complete in this genome)]
(1) L-Arginine <=> Guanidinoacetate. L-Arginine + Glycine <=> L-Ornithine + Guanidinoacetate (R00565, EC 2.1.4.1). Catalysed by glycine amidinotransferase: 138804888, Gatm (138830185).
(2) Guanidinoacetate <=> Creatine. S-Adenosyl-L-methionine + Guanidinoacetate <=> S-Adenosyl-L-homocysteine + Creatine (R01883, EC 2.1.1.2). Catalysed by guanidinoacetate N-methyltransferase: Gamt (138817834).
(3) Creatine <=> Phosphocreatine. ATP + Creatine <=> ADP + Phosphocreatine (R01881, EC 2.7.3.2). Catalysed by creatine kinase: 138816280; creatine kinase M-type: 138812916.
(4) Phosphocreatine <=> Creatinine. Phosphocreatine <=> Creatinine + Orthophosphate (R07420). Non-enzymatic.

[Conjugated bile acid biosynthesis, cholate => taurocholate/glycocholate (module M00106, complete in this genome)]
(1) Cholic acid <=> Choloyl-CoA. ATP + Cholic acid + CoA <=> AMP + Diphosphate + Choloyl-CoA (R02794, EC 6.2.1.7). Catalysed by solute carrier family 27 (fatty acid transporter), member 5: Slc27a5 (138812659).
(2) Choloyl-CoA <=> Taurocholate. Choloyl-CoA + Taurine <=> CoA + Taurocholate (R03720, EC 2.3.1.65). Catalysed by bile acid-CoA:amino acid N-acyltransferase: Baat (138817197), 138819350.
(3) From the product of step 1: Choloyl-CoA <=> Glycocholate. Choloyl-CoA + Glycine <=> CoA + Glycocholate (R03718, EC 2.3.1.65). Catalysed by bile acid-CoA:amino acid N-acyltransferase: Baat, 138819350.

[Acylglycerol degradation (module M00098, complete in this genome)]
(1) Triacylglycerol <=> 1,2-Diacyl-sn-glycerol. Triacylglycerol + H2O <=> 1,2-Diacyl-sn-glycerol + Fatty acid (R02250, EC 3.1.1.3). Catalysed by bile salt-stimulated lipase: Cel (138816669); patatin-like phospholipase domain-containing protein 3: Pnpla3 (138811928); pancreatic lipase-related protein 1: Pnliprp1 (138803823); pancreatic lipase-related protein 2: 138803825; gastric triacylglycerol lipase: Lipf (138826101); patatin-like phospholipase domain-containing protein 2: Pnpla2 (138818763); hepatic triacylglycerol lipase: Lipc (138808959); endothelial lipase: Lipg (138831999).
(2) 1,2-Diacyl-sn-glycerol <=> 1-Acylglycerol. 1,2-Diacyl-sn-glycerol + H2O <=> 1-Acylglycerol + Fatty acid (R02687, EC 3.1.1.3). Catalysed by bile salt-stimulated lipase: Cel; patatin-like phospholipase domain-containing protein 3: Pnpla3; pancreatic lipase-related protein 1: Pnliprp1; pancreatic lipase-related protein 2: 138803825; gastric triacylglycerol lipase: Lipf; patatin-like phospholipase domain-containing protein 2: Pnpla2; hepatic triacylglycerol lipase: Lipc; endothelial lipase: Lipg.
(3) 1-Acylglycerol <=> Glycerol. 1-Acylglycerol + H2O <=> Glycerol + Fatty acid (R01351, EC 3.1.1.23). Catalysed by acylglycerol lipase: 138806602; abhydrolase domain-containing protein 16A: Abhd16a (138828237).

[Propanoyl-CoA metabolism, propanoyl-CoA => succinyl-CoA (module M00741, complete in this genome)]
(1) Propanoyl-CoA <=> (S)-Methylmalonyl-CoA. ATP + Propanoyl-CoA + HCO3- <=> ADP + Orthophosphate + (S)-Methylmalonyl-CoA (R01859, EC 6.4.1.3). Catalysed by propionyl-CoA carboxylase alpha subunit: Pcca (138813996); propionyl-CoA carboxylase beta subunit: Pccb (138816004).
(2) (S)-Methylmalonyl-CoA <=> (R)-Methylmalonyl-CoA. (R)-Methylmalonyl-CoA <=> (S)-Methylmalonyl-CoA (R02765, EC 5.1.99.1). Catalysed by methylmalonyl-CoA/ethylmalonyl-CoA epimerase: Mcee (138842015).
(3) (R)-Methylmalonyl-CoA <=> Succinyl-CoA (R00833, EC 5.4.99.2). Catalysed by methylmalonyl-CoA mutase: Mmut (138827994).

[Phosphatidylcholine (PC) biosynthesis, choline => PC (module M00090, complete in this genome)]
(1) Choline <=> Choline phosphate. ATP + Choline <=> ADP + Choline phosphate (R01021, EC 2.7.1.32). Catalysed by choline/ethanolamine kinase: Chkb (138811845), Chka (138818567).
(2) Choline phosphate <=> CDP-choline. CTP + Choline phosphate <=> Diphosphate + CDP-choline (R01890, EC 2.7.7.15). Catalysed by choline-phosphate cytidylyltransferase: Pcyt1a (138832263), Pcyt1b (138840426).
(3) CDP-choline <=> Phosphatidylcholine. CDP-choline + 1,2-Diacyl-sn-glycerol <=> CMP + Phosphatidylcholine (R01321, EC 2.7.8.2). Catalysed by diacylglycerol cholinephosphotransferase: Chpt1 (138805961); choline/ethanolamine phosphotransferase: Cept1 (138816496).

[Phosphatidylcholine (PC) biosynthesis, PE => PC (module M00091, complete in this genome)]
(1) Phosphatidylethanolamine <=> Phosphatidyl-N-methylethanolamine. S-Adenosyl-L-methionine + Phosphatidylethanolamine <=> S-Adenosyl-L-homocysteine + Phosphatidyl-N-methylethanolamine (R02056, EC 2.1.1.17). Catalysed by phosphatidylethanolamine/phosphatidyl-N-methylethanolamine N-methyltransferase: Pemt (138830408).
(2) Phosphatidyl-N-methylethanolamine <=> Phosphatidyl-N-dimethylethanolamine. S-Adenosyl-L-methionine + Phosphatidyl-N-methylethanolamine <=> S-Adenosyl-L-homocysteine + Phosphatidyl-N-dimethylethanolamine (R03424, EC 2.1.1.71). Catalysed by phosphatidylethanolamine/phosphatidyl-N-methylethanolamine N-methyltransferase: Pemt.
(3) Phosphatidyl-N-dimethylethanolamine <=> Phosphatidylcholine. S-Adenosyl-L-methionine + Phosphatidyl-N-dimethylethanolamine <=> S-Adenosyl-L-homocysteine + Phosphatidylcholine (R01320, EC 2.1.1.71). Catalysed by phosphatidylethanolamine/phosphatidyl-N-methylethanolamine N-methyltransferase: Pemt.

[Phosphatidylethanolamine (PE) biosynthesis, ethanolamine => PE (module M00092, complete in this genome)]
(1) Ethanolamine <=> Ethanolamine phosphate. ATP + Ethanolamine <=> ADP + Ethanolamine phosphate (R01468, EC 2.7.1.82). Catalysed by ethanolamine kinase: Etnk1 (138819994), Etnk2 (138841150); choline/ethanolamine kinase: Chkb, Chka.
(2) Ethanolamine phosphate <=> CDP-ethanolamine. CTP + Ethanolamine phosphate <=> Diphosphate + CDP-ethanolamine (R02038, EC 2.7.7.14). Catalysed by ethanolamine-phosphate cytidylyltransferase: Pcyt2 (138833261).
(3) CDP-ethanolamine <=> Phosphatidylethanolamine. CDP-ethanolamine + 1,2-Diacyl-sn-glycerol <=> CMP + Phosphatidylethanolamine (R02057, EC 2.7.8.1). Catalysed by ethanolaminephosphotransferase: Selenoi (138829107); choline/ethanolamine phosphotransferase: Cept1.

[Glycogen biosynthesis, glucose-1P => glycogen/starch (module M00854, complete in this genome)]
(1) D-Glucose 1-phosphate <=> UDP-glucose. Reaction R00289 (138815256, 138839050), as in step 1 of module M00129.
(2) UDP-glucose <=> Amylose. UDP-glucose + Amylose <=> UDP + Amylose (R00292, EC 2.4.1.11). Catalysed by glycogen synthase: Gys1 (138812812), Gys2 (138819969).
(3) From the substrate of step 1: D-Glucose 1-phosphate <=> ADP-glucose. Reaction R00948.
(4) ADP-glucose <=> Amylose. Reaction R02421.
(5) Amylose <=> Starch (R02110, EC 2.4.1.18). Catalysed by 1,4-alpha-glucan branching enzyme: Gbe1 (138832438).

[Lipoic acid biosynthesis, animals and bacteria, octanoyl-ACP => dihydrolipoyl-H => dihydrolipoyl-E2 (module M00883, complete in this genome)]
(1) Octanoyl-[acp] <=> [Glycine cleavage system H]-N6-octanoyl-L-lysine. Octanoyl-[acp] + Glycine cleavage system H <=> [Glycine cleavage system H]-N6-octanoyl-L-lysine + Acyl-carrier protein (R12428, EC 2.3.1.181). Catalysed by lipoyl(octanoyl) transferase 2: Lipt2 (138836172).
(2) [Glycine cleavage system H]-N6-octanoyl-L-lysine <=> Dihydrolipoylprotein. [Glycine cleavage system H]-N6-octanoyl-L-lysine + [Fe-S] cluster scaffold protein carrying a [4Fe-4S]2+ cluster + 2 S-Adenosyl-L-methionine + 2 Reduced [2Fe-2S] ferredoxin + 8 H+ <=> Dihydrolipoylprotein + [Fe-S] cluster scaffold protein + 2 Hydrogen sulfide + 4 Fe2+ + 2 L-Methionine + 2 5'-Deoxyadenosine + 2 Oxidized [2Fe-2S] ferredoxin (R12424, EC 2.8.1.8). Catalysed by lipoyl synthase: Lias (138820699).
(3) Dihydrolipoylprotein <=> Enzyme N6-(dihydrolipoyl)lysine. Dihydrolipoylprotein + Lipoyl-carrier protein E2 <=> Glycine cleavage system H + Enzyme N6-(dihydrolipoyl)lysine (R12432, EC 2.3.1.204). Catalysed by lipoyltransferase 1: Lipt1 (138804304), 138824173.

[Betaine metabolism, animals, betaine => glycine (module M00974, complete in this genome)]
(1) Betaine <=> N,N-Dimethylglycine. Betaine + L-Homocysteine <=> N,N-Dimethylglycine + L-Methionine (R02821, EC 2.1.1.5). Catalysed by betaine-homocysteine S-methyltransferase: 138832935.
(2) N,N-Dimethylglycine <=> Sarcosine. N,N-Dimethylglycine + Tetrahydrofolate + Electron-transferring flavoprotein <=> Sarcosine + 5,10-Methylenetetrahydrofolate + Reduced electron-transferring flavoprotein (R01565, EC 1.5.8.4). Catalysed by dimethylglycine dehydrogenase: Dmgdh (138832936), 138837134.
(3) Sarcosine <=> Glycine. Sarcosine + Tetrahydrofolate + Electron-transferring flavoprotein <=> Glycine + 5,10-Methylenetetrahydrofolate + Reduced electron-transferring flavoprotein (R00611, EC 1.5.8.3). Catalysed by sarcosine dehydrogenase: Sardh (138822277).

[GABA biosynthesis, eukaryotes, putrescine => GABA (module M00135, complete in this genome)]
(1) Putrescine <=> N-Acetylputrescine. Reaction R01156.
(2) N-Acetylputrescine <=> N4-Acetylaminobutanal. N-Acetylputrescine + H2O + Oxygen <=> N4-Acetylaminobutanal + Ammonia + Hydrogen peroxide (R04025, EC 1.4.3.4). Catalysed by monoamine oxidase: Maob (138840394), 138840395.
(3) N4-Acetylaminobutanal <=> 4-Acetamidobutanoate. N4-Acetylaminobutanal + NAD+ + H2O <=> 4-Acetamidobutanoate + NADH + H+ (R05050, EC 1.2.1.3). Catalysed by aldehyde dehydrogenase (NAD+): 138816180; aldehyde dehydrogenase family 9 member A1: Aldh9a1 (138835701).
(4) 4-Acetamidobutanoate <=> 4-Aminobutanoate. Reaction R01987.

[Lactosylceramide biosynthesis (module M00066, complete in this genome)]
(1) N-Acylsphingosine <=> Glucosylceramide. UDP-glucose + N-Acylsphingosine <=> UDP + Glucosylceramide (R01497, EC 2.4.1.80). Catalysed by ceramide glucosyltransferase: Ugcg (138820003).
(2) Glucosylceramide <=> Lactosylceramide. Glucosylceramide + UDP-alpha-D-galactose <=> Lactosylceramide + UDP (R03354, EC 2.4.1.274). Catalysed by beta-1,4-galactosyltransferase 6: B4galt6 (138832057); beta-1,4-galactosyltransferase 5: B4galt5 (138805261).

[Glutathione biosynthesis, glutamate => glutathione (module M00118, complete in this genome)]
(1) L-Glutamate <=> gamma-L-Glutamyl-L-cysteine. ATP + L-Glutamate + L-Cysteine <=> ADP + Orthophosphate + gamma-L-Glutamyl-L-cysteine (R00894, EC 6.3.2.2). Catalysed by glutamate---cysteine ligase catalytic subunit: Gclc (138823737); glutamate---cysteine ligase regulatory subunit: Gclm (138817256).
(2) gamma-L-Glutamyl-L-cysteine <=> Glutathione. ATP + gamma-L-Glutamyl-L-cysteine + Glycine <=> ADP + Orthophosphate + Glutathione (R00497, EC 6.3.2.3). Catalysed by glutathione synthase: Gss (138816914).

[Cholecalciferol biosynthesis (module M00103, complete in this genome)]
(1) 7-Dehydrocholesterol <=> Vitamin D3. 7-Dehydrocholesterol + hn <=> Vitamin D3 (R03311). Non-enzymatic.
(2) Vitamin D3 <=> Calcidiol. Calcidiol + [Oxidized NADPH---hemoprotein reductase] + H2O <=> Vitamin D3 + [Reduced NADPH---hemoprotein reductase] + Oxygen (R03611, EC 1.14.14.24). Catalysed by vitamin D 25-hydroxylase: 138825061, Cyp2r1 (138834088).
(3) Calcidiol <=> Calcitriol. Calcidiol + 2 Reduced adrenal ferredoxin + 2 H+ + Oxygen <=> Calcitriol + Oxidized adrenal ferredoxin + H2O (R03610, EC 1.14.15.18). Catalysed by calcidiol 1-monooxygenase (25-hydroxyvitamin D3 1alpha-hydroxylase): Cyp27b1 (138803640).

[Sphingosine degradation (module M00100, complete in this genome)]
(1) Sphingosine <=> Sphingosine 1-phosphate. Sphingosine + ATP <=> Sphingosine 1-phosphate + ADP (R01926, EC 2.7.1.91). Catalysed by sphingosine kinase: Sphk1 (138807481), Sphk2 (138812832).
(2) Sphingosine 1-phosphate <=> Ethanolamine phosphate. Sphingosine 1-phosphate <=> Ethanolamine phosphate + Hexadecenal (R06516, EC 4.1.2.27). Catalysed by sphinganine-1-phosphate aldolase: Sgpl1 (138826012).

[Glycosphingolipid biosynthesis, globo-series, LacCer => Gb4Cer (module M00068, complete in this genome)]
(1) Lactosylceramide <=> Globotriaosylceramide. UDP-D-galactose + Lactosylceramide <=> UDP + Globotriaosylceramide (R05960, EC 2.4.1.228). Catalysed by lactosylceramide 4-alpha-galactosyltransferase: A4galt (138811927).
(2) Globotriaosylceramide <=> Globoside. UDP-N-acetyl-D-galactosamine + Globotriaosylceramide <=> UDP + Globoside (R05962, EC 2.4.1.79). Catalysed by galactosylgalactosylglucosylceramide beta-D-acetylgalactosaminyltransferase: B3galnt1 (138827334).

[Glycosphingolipid biosynthesis, lacto-series, LacCer => Lc4Cer (module M00070, complete in this genome)]
(1) Lactosylceramide <=> Lc3Cer. UDP-N-acetyl-D-glucosamine + Lactosylceramide <=> UDP + Lc3Cer (R05971, EC 2.4.1.206). Catalysed by beta-1,3-N-acetylglucosaminyltransferase 5: B3gnt5 (138832166).
(2) Lc3Cer <=> Lc4Cer. UDP-D-galactose + Lc3Cer <=> UDP + Lc4Cer (R06006, EC 2.4.1.86). Catalysed by beta-1,3-galactosyltransferase 5: B3galt5 (138832546); beta-1,3-galactosyltransferase 1: B3galt1 (138826437); beta-1,3-galactosyltransferase 2: B3galt2 (138841220).

[Glycogen degradation, glycogen => glucose-6P (module M00855, complete in this genome)]
(1) Starch <=> D-Glucose 1-phosphate. Starch + Orthophosphate <=> Amylose + D-Glucose 1-phosphate (R02111, EC 2.4.1.1). Catalysed by glycogen phosphorylase: 138806823, Pygb (138816651), 138824273; glycogen debranching enzyme: 138804455, Agl (138817324).
(2) D-Glucose 1-phosphate <=> D-Glucose 6-phosphate (R08639, EC 5.4.2.2). Catalysed by phosphoglucomutase: Pgm1 (138815148), 138815313.

[GDP-Man biosynthesis, Man => GDP-Man (module M01015, complete in this genome)]
(1) D-Mannose <=> D-Mannose 6-phosphate. ATP + D-Mannose <=> ADP + D-Mannose 6-phosphate (R01326, EC 2.7.1.1). Catalysed by hexokinase: Hk2, Hk1, Hkdc1, Hk3.
(2) D-Mannose 6-phosphate <=> D-Mannose 1-phosphate (R01818, EC 5.4.2.8). Catalysed by phosphomannomutase: Pmm1 (138811798), Pmm2 (138814550).
(3) D-Mannose 1-phosphate <=> GDP-mannose. Reaction R00885.
